A KEGG organism pathway
Organism: Salipiger profundus (Prokaryotes > Bacteria > Alphaproteobacteria > Salipiger) (part 2 of 3)
Genes are placed on KEGG's reference pathway by orthology. The organism may not use every step.

Reaction sequence 15
(3) 5-Aminolevulinate <=> Porphobilinogen. Reaction R00036 (Ga0080559_TMP4043), as in step 4 of reaction sequence 12.
(4) Porphobilinogen <=> Hydroxymethylbilane. Reaction R00084 (Ga0080559_TMP1379), as in step 5 of reaction sequence 12.
(5) Hydroxymethylbilane <=> Uroporphyrinogen III. Reaction R03165 (Ga0080559_TMP1972), as in step 6 of reaction sequence 12.
(6) Uroporphyrinogen III <=> Precorrin 2. 2 S-Adenosyl-L-methionine + Uroporphyrinogen III <=> 2 S-Adenosyl-L-homocysteine + Precorrin 2 (R03194, EC 2.1.1.107). Catalysed by uroporphyrin-III C-methyltransferase / precorrin-2 dehydrogenase / sirohydrochlorin ferrochelatase: Ga0080559_TMP4476; uroporphyrin-III C-methyltransferase: Ga0080559_TMP4422, Ga0080559_TMP4832.
(7) Precorrin 2 <=> Sirohydrochlorin. Precorrin 2 + NAD+ <=> Sirohydrochlorin + NADH + H+ (R03947, EC 1.3.1.76). Catalysed by uroporphyrin-III C-methyltransferase / precorrin-2 dehydrogenase / sirohydrochlorin ferrochelatase: Ga0080559_TMP4476.
(8) Sirohydrochlorin <=> Siroheme. Siroheme + 2 H+ <=> Fe2+ + Sirohydrochlorin (R02864, EC 4.99.1.4). Catalysed by uroporphyrin-III C-methyltransferase / precorrin-2 dehydrogenase / sirohydrochlorin ferrochelatase: Ga0080559_TMP4476.

Reaction sequence 16 (genes listed for only part of it)
(1) Acetyl-CoA + Oxaloacetate <=> Citrate. Citrate + CoA <=> Acetyl-CoA + H2O + Oxaloacetate (R00351, EC 2.3.3.1). Catalysed by citrate synthase: Ga0080559_TMP4253.
(2) Citrate <=> cis-Aconitate. Citrate <=> cis-Aconitate + H2O (R01325, EC 4.2.1.3). Catalysed by aconitate hydratase A / 2-methylisocitrate dehydratase: Ga0080559_TMP3402.
(3) cis-Aconitate <=> Isocitrate. Isocitrate <=> cis-Aconitate + H2O (R01900, EC 4.2.1.3). Catalysed by aconitate hydratase A / 2-methylisocitrate dehydratase: Ga0080559_TMP3402.
(4) Isocitrate <=> Glyoxylate. Reaction R00479. No gene is listed for this step.
(5) Acetyl-CoA + Glyoxylate <=> (S)-Malate. (S)-Malate + CoA <=> Acetyl-CoA + H2O + Glyoxylate (R00472, EC 2.3.3.9). Catalysed by malate synthase: Ga0080559_TMP640.
(6) (S)-Malate <=> Oxaloacetate. (S)-Malate + NAD+ <=> Oxaloacetate + NADH + H+ (R00342, EC 1.1.1.37). Catalysed by malate dehydrogenase: Ga0080559_TMP1139.

Reaction sequence 17 (genes listed for only part of it)
(1) Chorismate <=> 4-Hydroxybenzoate. Reaction R01302. No gene is listed for this step.
(2) 4-Hydroxybenzoate + all-trans-Polyprenyl diphosphate <=> 4-Hydroxy-3-polyprenylbenzoate. all-trans-Polyprenyl diphosphate + 4-Hydroxybenzoate <=> 4-Hydroxy-3-polyprenylbenzoate + Diphosphate (R05000, EC 2.5.1.39). Catalysed by 4-hydroxybenzoate polyprenyltransferase: Ga0080559_TMP3186.
(3) 4-Hydroxy-3-polyprenylbenzoate <=> 2-Polyprenylphenol. Reaction R04985. No gene is listed for this step.
(4) 2-Polyprenylphenol <=> 2-Polyprenyl-6-hydroxyphenol. Reaction R08768. No gene is listed for this step.
(5) 2-Polyprenyl-6-hydroxyphenol <=> 2-Polyprenyl-6-methoxyphenol. 2-Polyprenyl-6-hydroxyphenol + S-Adenosyl-L-methionine <=> 2-Polyprenyl-6-methoxyphenol + S-Adenosyl-L-homocysteine (R08769, EC 2.1.1.222). Catalysed by 2-polyprenyl-6-hydroxyphenyl methylase / 3-demethylubiquinone-9 3-methyltransferase: Ga0080559_TMP1940.
(6) 2-Polyprenyl-6-methoxyphenol <=> 2-Methoxy-6-all-trans-polyprenyl-1,4-benzoquinol. 2-Polyprenyl-6-methoxyphenol + Oxygen <=> 2-Methoxy-6-all-trans-polyprenyl-1,4-benzoquinol + H2O (R12658, EC 1.14.13.-). Catalysed by 2-octaprenyl-6-methoxyphenol hydroxylase: Ga0080559_TMP2579, Ga0080559_TMP2973.
(7) 2-Methoxy-6-all-trans-polyprenyl-1,4-benzoquinol <=> 5-Methoxy-2-methyl-3-(all-trans-polyprenyl)benzene-1,4-diol. S-Adenosyl-L-methionine + 2-Methoxy-6-all-trans-polyprenyl-1,4-benzoquinol <=> S-Adenosyl-L-homocysteine + 5-Methoxy-2-methyl-3-(all-trans-polyprenyl)benzene-1,4-diol (R09737, EC 2.1.1.201). Catalysed by demethylmenaquinone methyltransferase / 2-methoxy-6-polyprenyl-1,4-benzoquinol methylase: Ga0080559_TMP1851.
(8) 5-Methoxy-2-methyl-3-(all-trans-polyprenyl)benzene-1,4-diol <=> 3-Demethylubiquinol. Reaction R12067. No gene is listed for this step.
(9) 3-Demethylubiquinol <=> Ubiquinol. S-Adenosyl-L-methionine + 3-Demethylubiquinol <=> S-Adenosyl-L-homocysteine + Ubiquinol (R12657, EC 2.1.1.64). Catalysed by 2-polyprenyl-6-hydroxyphenyl methylase / 3-demethylubiquinone-9 3-methyltransferase: Ga0080559_TMP1940.

Reaction sequence 18 (genes listed for only part of it)
(1) L-Aspartate <=> 4-Phospho-L-aspartate. Reaction R00480 (Ga0080559_TMP3219, Ga0080559_TMP4871), as in step 1 of reaction sequence 14.
(2) 4-Phospho-L-aspartate <=> L-Aspartate 4-semialdehyde. Reaction R02291 (Ga0080559_TMP2061), as in step 2 of reaction sequence 14.
(3) L-Aspartate 4-semialdehyde <=> L-Homoserine. L-Homoserine + NAD+ <=> L-Aspartate 4-semialdehyde + NADH + H+ (R01773, EC 1.1.1.3). Catalysed by homoserine dehydrogenase: Ga0080559_TMP3061. Alternatively: L-Homoserine + NADP+ <=> L-Aspartate 4-semialdehyde + NADPH + H+ (R01775, EC 1.1.1.3). Catalysed by homoserine dehydrogenase: Ga0080559_TMP3061.
(4) L-Homoserine <=> O-Phospho-L-homoserine. Reaction R01771. No gene is listed for this step.
(5) O-Phospho-L-homoserine <=> L-Threonine. O-Phospho-L-homoserine + H2O <=> L-Threonine + Orthophosphate (R01466, EC 4.2.3.1). Catalysed by threonine synthase: Ga0080559_TMP1060.

Reaction sequence 19 (genes listed for only part of it)
(1) Ammonia <=> L-Glutamine. ATP + L-Glutamate + Ammonia <=> ADP + Orthophosphate + L-Glutamine (R00253, EC 6.3.1.2). Catalysed by glutamine synthetase: Ga0080559_TMP1841, Ga0080559_TMP4288, Ga0080559_TMP4373, Ga0080559_TMP4880, Ga0080559_TMP4892, Ga0080559_TMP794, Ga0080559_TMP796.
(2) L-Glutamine <=> Carbamoyl phosphate. 2 ATP + L-Glutamine + HCO3- + H2O <=> 2 ADP + Orthophosphate + L-Glutamate + Carbamoyl phosphate (R00575, EC 6.3.5.5). Catalysed by carbamoyl-phosphate synthase large subunit: Ga0080559_TMP1699; carbamoyl-phosphate synthase small subunit: Ga0080559_TMP2978.
(3) Carbamoyl phosphate <=> L-Citrulline. Carbamoyl phosphate + L-Ornithine <=> Orthophosphate + L-Citrulline (R01398, EC 2.1.3.3). Catalysed by ornithine carbamoyltransferase: Ga0080559_TMP2923.
(4) L-Citrulline <=> N-(L-Arginino)succinate. ATP + L-Citrulline + L-Aspartate <=> AMP + Diphosphate + N-(L-Arginino)succinate (R01954, EC 6.3.4.5). Catalysed by argininosuccinate synthase: Ga0080559_TMP1917.
(5) N-(L-Arginino)succinate <=> L-Arginine. N-(L-Arginino)succinate <=> Fumarate + L-Arginine (R01086, EC 4.3.2.1). Catalysed by argininosuccinate lyase: Ga0080559_TMP1713.
(6) L-Arginine <=> CO2 + Ammonia. Reaction R13308. No gene is listed for this step.

Reaction sequence 20 (genes listed for only part of it)
(1) L-Valine <=> 3-Methyl-2-oxobutanoic acid. Reaction R01214 (Ga0080559_TMP1166, Ga0080559_TMP1410, Ga0080559_TMP1913, Ga0080559_TMP4633), as in step 5 of reaction sequence 1.
(2) 3-Methyl-2-oxobutanoic acid <=> 2-Dehydropantoate. 5,10-Methylenetetrahydrofolate + 3-Methyl-2-oxobutanoic acid + H2O <=> Tetrahydrofolate + 2-Dehydropantoate (R01226, EC 2.1.2.11). Catalysed by 3-methyl-2-oxobutanoate hydroxymethyltransferase: Ga0080559_TMP1299.
(3) 2-Dehydropantoate <=> (R)-Pantoate. (R)-Pantoate + NADP+ <=> 2-Dehydropantoate + NADPH + H+ (R02472, EC 1.1.1.169). Catalysed by 2-dehydropantoate 2-reductase: Ga0080559_TMP1963.
(4) New starting compound: L-Aspartate <=> beta-Alanine. Reaction R00489. No gene is listed for this step.
(5) (R)-Pantoate + beta-Alanine <=> Pantothenate. ATP + (R)-Pantoate + beta-Alanine <=> AMP + Diphosphate + Pantothenate (R02473, EC 6.3.2.1). Catalysed by pantoate--beta-alanine ligase: Ga0080559_TMP1298.

Reaction sequence 21
(1) Chorismate <=> Prephenate (R01715, EC 5.4.99.5). Catalysed by chorismate mutase: Ga0080559_TMP2263.
(2) Prephenate <=> Phenylpyruvate. Prephenate <=> Phenylpyruvate + H2O + CO2 (R01373, EC 4.2.1.51). Catalysed by prephenate dehydratase: Ga0080559_TMP2725.
(3) Phenylpyruvate <=> L-Phenylalanine. L-Phenylalanine + 2-Oxoglutarate <=> Phenylpyruvate + L-Glutamate (R00694, EC 2.6.1.1, 2.6.1.9). Catalysed by aspartate aminotransferase: Ga0080559_TMP472, Ga0080559_TMP952; aspartate aminotransferase: Ga0080559_TMP2291; histidinol-phosphate aminotransferase: Ga0080559_TMP1719, Ga0080559_TMP3053.

Further reactions
Geranylgeranyl diphosphate <=> Prephytoene diphosphate. 2 Geranylgeranyl diphosphate <=> Diphosphate + Prephytoene diphosphate (R02065, EC 2.5.1.32). Catalysed by 15-cis-phytoene synthase: Ga0080559_TMP3498.
Prephytoene diphosphate <=> 15-cis-Phytoene. Prephytoene diphosphate <=> Diphosphate + 15-cis-Phytoene (R04218, EC 2.5.1.32). Catalysed by 15-cis-phytoene synthase: Ga0080559_TMP3498.
Acetyl-CoA <=> Acetoacetyl-CoA. 2 Acetyl-CoA <=> CoA + Acetoacetyl-CoA (R00238, EC 2.3.1.9). Catalysed by acetyl-CoA C-acetyltransferase: Ga0080559_TMP1277, Ga0080559_TMP2361, Ga0080559_TMP3179, Ga0080559_TMP3453, Ga0080559_TMP3603, Ga0080559_TMP4182, Ga0080559_TMP4205.
Demethylmenaquinol <=> Menaquinol. Demethylmenaquinol + S-Adenosyl-L-methionine <=> Menaquinol + S-Adenosyl-L-homocysteine (R09736, EC 2.1.1.163). Catalysed by demethylmenaquinone methyltransferase / 2-methoxy-6-polyprenyl-1,4-benzoquinol methylase: Ga0080559_TMP1851.
D-Fructose 6-phosphate <=> D-Mannose 6-phosphate. D-Mannose 6-phosphate <=> D-Fructose 6-phosphate (R00772, EC 5.3.1.8). Catalysed by mannose-1-phosphate guanylyltransferase / mannose-6-phosphate isomerase: Ga0080559_TMP5257.
D-Mannose 6-phosphate <=> D-Mannose 1-phosphate (R01818, EC 5.4.2.8). Catalysed by phosphomannomutase: Ga0080559_TMP3361.
D-Mannose 1-phosphate <=> GDP-mannose. GTP + D-Mannose 1-phosphate <=> Diphosphate + GDP-mannose (R00885, EC 2.7.7.13). Catalysed by mannose-1-phosphate guanylyltransferase / mannose-6-phosphate isomerase: Ga0080559_TMP5257.
Glycine <=> 5-Aminolevulinate. Succinyl-CoA + Glycine <=> 5-Aminolevulinate + CoA + CO2 (R00830, EC 2.3.1.37). Catalysed by 5-aminolevulinate synthase: Ga0080559_TMP3416.
Anthraniloyl-CoA <=> 2-Methylquinolin-4-ol. Anthraniloyl-CoA + 2 Malonyl-CoA <=> 2-Methylquinolin-4-ol + 3 CO2 + 3 CoA (R12049, EC 2.3.1.-). Catalysed by acyl carrier protein: Ga0080559_TMP3980, Ga0080559_TMP4315.
Indoleglycerol phosphate <=> Indole. Indoleglycerol phosphate <=> Indole + D-Glyceraldehyde 3-phosphate (R02340, EC 4.2.1.20). Catalysed by tryptophan synthase alpha chain: Ga0080559_TMP4351; tryptophan synthase beta chain: Ga0080559_TMP3463.
L-Methionine <=> S-Adenosyl-L-methionine. Orthophosphate + Diphosphate + S-Adenosyl-L-methionine <=> ATP + L-Methionine + H2O (R00177, EC 2.5.1.6). Catalysed by S-adenosylmethionine synthetase: Ga0080559_TMP677.
L-Arogenate <=> L-Tyrosine. L-Arogenate + NAD+ <=> L-Tyrosine + CO2 + NADH + H+ (R00732, EC 1.3.1.43). Catalysed by cyclohexadieny/prephenate dehydrogenase: Ga0080559_TMP1718.
L-Arogenate <=> L-Phenylalanine. L-Arogenate <=> L-Phenylalanine + H2O + CO2 (R00691, EC 4.2.1.51). Catalysed by prephenate dehydratase: Ga0080559_TMP2725.
L-Glutamate + L-Cysteine => gamma-L-Glutamyl-L-cysteine. ATP + L-Glutamate + L-Cysteine <=> ADP + Orthophosphate + gamma-L-Glutamyl-L-cysteine (R00894, EC 6.3.2.2). Catalysed by glutamate---cysteine ligase: Ga0080559_TMP3183.
trans,trans-Farnesyl diphosphate <=> di-trans,poly-cis-Undecaprenyl diphosphate. trans,trans-Farnesyl diphosphate + 8 Isopentenyl diphosphate <=> di-trans,poly-cis-Undecaprenyl diphosphate + 8 Diphosphate (R06447, EC 2.5.1.31). Catalysed by undecaprenyl diphosphate synthase: Ga0080559_TMP4222.
trans,trans-Farnesyl diphosphate <=> all-trans-Octaprenyl diphosphate. trans,trans-Farnesyl diphosphate + 5 Isopentenyl diphosphate <=> all-trans-Octaprenyl diphosphate + 5 Diphosphate (R09248, EC 2.5.1.90). Catalysed by octaprenyl-diphosphate synthase: Ga0080559_TMP2354.
Acyl-carrier protein + Malonyl-CoA <=> Malonyl-[acyl-carrier protein]. Malonyl-CoA + Acyl-carrier protein <=> CoA + Malonyl-[acyl-carrier protein] (R01626, EC 2.3.1.39). Catalysed by [acyl-carrier-protein] S-malonyltransferase: Ga0080559_TMP4317.
Acetyl-CoA <=> Malonyl-CoA. ATP + Acetyl-CoA + HCO3- <=> ADP + Orthophosphate + Malonyl-CoA (R00742, EC 6.4.1.2). Catalysed by acetyl-CoA carboxylase, biotin carboxylase subunit: Ga0080559_TMP1013; acetyl-CoA carboxylase carboxyl transferase subunit alpha: Ga0080559_TMP1546; acetyl-CoA carboxylase carboxyl transferase subunit beta: Ga0080559_TMP2038; acetyl-CoA carboxylase biotin carboxyl carrier protein: Ga0080559_TMP1012.
Acetaldehyde <=> Acetate. Acetaldehyde + NAD+ + H2O <=> Acetate + NADH + H+ (R00710, EC 1.2.1.3). Catalysed by aldehyde dehydrogenase (NAD+): Ga0080559_TMP1249, Ga0080559_TMP1503, Ga0080559_TMP3177, Ga0080559_TMP3323, Ga0080559_TMP3968, Ga0080559_TMP4188.
Acetate <=> Acetyl-CoA. ATP + Acetate + CoA <=> AMP + Diphosphate + Acetyl-CoA (R00235, EC 6.2.1.1). Catalysed by acetyl-CoA synthetase: Ga0080559_TMP1011, Ga0080559_TMP4184, Ga0080559_TMP4577, Ga0080559_TMP4797.
cis-beta-D-Glucosyl-2-hydroxycinnamate <=> cis-2-Hydroxycinnamate. cis-beta-D-Glucosyl-2-hydroxycinnamate + H2O <=> cis-2-Hydroxycinnamate + D-Glucose (R04998, EC 3.2.1.21). Catalysed by beta-glucosidase: Ga0080559_TMP3999.
Acetaldehyde <=> Acetate. Acetaldehyde + NADP+ + H2O <=> Acetate + NADPH + H+ (R00711, EC 1.2.1.-). Catalysed by aldehyde dehydrogenase: Ga0080559_TMP982.
Malonyl-CoA <=> Dodecanoyl-[acyl-carrier protein]. Malonyl-CoA + Acetyl-CoA <=> Dodecanoyl-[acyl-carrier protein] (R11671). Catalysed by 3-oxoacyl-[acyl-carrier protein] reductase: Ga0080559_TMP1502, Ga0080559_TMP202, Ga0080559_TMP3370, Ga0080559_TMP4114, Ga0080559_TMP4120, Ga0080559_TMP4316, Ga0080559_TMP4474, Ga0080559_TMP772; enoyl-[acyl-carrier protein] reductase I: Ga0080559_TMP4056, Ga0080559_TMP690; [acyl-carrier-protein] S-malonyltransferase: Ga0080559_TMP4317.
L-Aspartate <=> Oxaloacetate. L-Aspartate + 2-Oxoglutarate <=> Oxaloacetate + L-Glutamate (R00355, EC 2.6.1.1). Catalysed by aspartate aminotransferase: Ga0080559_TMP472, Ga0080559_TMP952; aspartate aminotransferase: Ga0080559_TMP2291.
Oxaloacetate <=> Phosphoenolpyruvate. ATP + Oxaloacetate <=> ADP + Phosphoenolpyruvate + CO2 (R00341, EC 4.1.1.49). Catalysed by phosphoenolpyruvate carboxykinase (ATP): Ga0080559_TMP2650.
Phosphoenolpyruvate + Glycerone <=> Pyruvate + Glycerone phosphate (R01012, EC 2.7.1.121). Catalysed by phosphoenolpyruvate---glycerone phosphotransferase subunit DhaK: Ga0080559_TMP3674, Ga0080559_TMP3676, Ga0080559_TMP429.
Pyruvate <=> Phosphoenolpyruvate. ATP + Pyruvate + H2O <=> AMP + Phosphoenolpyruvate + Orthophosphate (R00199, EC 2.7.9.2). Catalysed by pyruvate, water dikinase: Ga0080559_TMP1766.
Pyruvate <=> Phosphoenolpyruvate. ATP + Pyruvate <=> ADP + Phosphoenolpyruvate (R00200, EC 2.7.1.40). Catalysed by pyruvate kinase: Ga0080559_TMP2596.
Pyruvate <=> Acetyl-CoA. Pyruvate + CoA + NAD+ <=> Acetyl-CoA + CO2 + NADH + H+ (R00209, EC 1.2.1.104). Catalysed by pyruvate dehydrogenase E1 component subunit alpha: Ga0080559_TMP605; pyruvate dehydrogenase E1 component subunit beta: Ga0080559_TMP606; dihydrolipoyl dehydrogenase: Ga0080559_TMP1150, Ga0080559_TMP1691, Ga0080559_TMP4733; pyruvate dehydrogenase E2 component (dihydrolipoyllysine-residue acetyltransferase): Ga0080559_TMP608.
Sinapyl alcohol <=> Syringyl lignin (R03919, EC 1.11.1.21). Catalysed by catalase-peroxidase: Ga0080559_TMP4872.
L-Tyrosine <=> 3-(4-Hydroxyphenyl)pyruvate. L-Tyrosine + 2-Oxoglutarate <=> 3-(4-Hydroxyphenyl)pyruvate + L-Glutamate (R00734, EC 2.6.1.1, 2.6.1.9). Catalysed by aspartate aminotransferase: Ga0080559_TMP472, Ga0080559_TMP952; aspartate aminotransferase: Ga0080559_TMP2291; histidinol-phosphate aminotransferase: Ga0080559_TMP1719, Ga0080559_TMP3053.
Coniferyl alcohol <=> Guaiacyl lignin (R02596, EC 1.11.1.21). Catalysed by catalase-peroxidase: Ga0080559_TMP4872.
4-Coumaryl alcohol <=> p-Hydroxyphenyl lignin (R04007, EC 1.11.1.21). Catalysed by catalase-peroxidase: Ga0080559_TMP4872.
Dimethylallyl diphosphate <=> tRNA containing 6-isopentenyladenosine. Dimethylallyl diphosphate + tRNA adenine <=> Diphosphate + tRNA containing 6-isopentenyladenosine (R01122, EC 2.5.1.75). Catalysed by tRNA dimethylallyltransferase: Ga0080559_TMP4227.
Dimethylallyl diphosphate <=> 1-Hydroxy-2-methyl-2-butenyl 4-diphosphate. Dimethylallyl diphosphate + 2 Oxidized ferredoxin + H2O <=> 1-Hydroxy-2-methyl-2-butenyl 4-diphosphate + 2 Reduced ferredoxin + 2 H+ (R08210, EC 1.17.7.4). Catalysed by 4-hydroxy-3-methylbut-2-en-1-yl diphosphate reductase: Ga0080559_TMP1344.
Menaquinone <=> Menaquinol. Menaquinone + H+ + NADH <=> Menaquinol + NAD+ (R02964, EC 1.6.5.2). Catalysed by NAD(P)H dehydrogenase (quinone): Ga0080559_TMP4054, Ga0080559_TMP5079.
Isochorismate <=> Salicylate. Isochorismate <=> Salicylate + Pyruvate (R06602, EC 4.2.99.21). Catalysed by isochorismate pyruvate lyase: Ga0080559_TMP1516.
Phylloquinol <=> Phylloquinone. Phylloquinone + NADH + H+ <=> Phylloquinol + NAD+ (R03816, EC 1.6.5.2). Catalysed by NAD(P)H dehydrogenase (quinone): Ga0080559_TMP4054, Ga0080559_TMP5079.
Diacetyl <=> (S)-Acetoin. Diacetyl + NADH + H+ <=> (S)-Acetoin + NAD+ (R09078, EC 1.1.1.304). Catalysed by meso-butanediol dehydrogenase / (S,S)-butanediol dehydrogenase / diacetyl reductase: Ga0080559_TMP457; meso-butanediol dehydrogenase / (S,S)-butanediol dehydrogenase / diacetyl reductase: Ga0080559_TMP2472, Ga0080559_TMP3289.
2-Oxoglutarate <=> Succinyl-CoA. 2-Oxoglutarate + CoA + NAD+ <=> Succinyl-CoA + CO2 + NADH + H+ (R08549, EC 1.2.1.105). Catalysed by 2-oxoglutarate dehydrogenase E1 component: Ga0080559_TMP1144; dihydrolipoyl dehydrogenase: Ga0080559_TMP1150, Ga0080559_TMP1691, Ga0080559_TMP4733; 2-oxoglutarate dehydrogenase E2 component (dihydrolipoamide succinyltransferase): Ga0080559_TMP1145.
L-Glutamate <=> 2-Oxoglutarate. 2 L-Glutamate + NADP+ <=> L-Glutamine + 2-Oxoglutarate + NADPH + H+ (R00114, EC 1.4.1.13). Catalysed by glutamate synthase (NADPH) large chain: Ga0080559_TMP1255; glutamate synthase (NADPH) small chain: Ga0080559_TMP1253.
L-Glutamate <=> L-Glutamyl 5-phosphate. ATP + L-Glutamate <=> ADP + L-Glutamyl 5-phosphate (R00239, EC 2.7.2.11). Catalysed by glutamate 5-kinase: Ga0080559_TMP4402.
L-Glutamate <=> N-Acetyl-L-glutamate. Acetyl-CoA + L-Glutamate <=> CoA + N-Acetyl-L-glutamate (R00259, EC 2.3.1.1). Catalysed by glutamate N-acetyltransferase / amino-acid N-acetyltransferase: Ga0080559_TMP1673.
N-Acetyl-L-glutamate <=> N-Acetyl-L-glutamate 5-phosphate. ATP + N-Acetyl-L-glutamate <=> ADP + N-Acetyl-L-glutamate 5-phosphate (R02649, EC 2.7.2.8). Catalysed by acetylglutamate kinase: Ga0080559_TMP2445.
L-Glutamate + L-Aspartate 4-semialdehyde <=> 2-Oxoglutarate + L-2,4-Diaminobutanoate (R06977, EC 2.6.1.76). Catalysed by diaminobutyrate-2-oxoglutarate transaminase: Ga0080559_TMP4869.
Uroporphyrinogen I <=> Coproporphyrinogen I. Uroporphyrinogen I <=> Coproporphyrinogen I + 4 CO2 (R04972, EC 4.1.1.37). Catalysed by uroporphyrinogen decarboxylase: Ga0080559_TMP1378.
Heme <=> Heme O. Heme + H2O + trans,trans-Farnesyl diphosphate <=> Heme O + Diphosphate (R07411, EC 2.5.1.141). Catalysed by heme o synthase: Ga0080559_TMP3195.
Heme O <=> Heme A. Heme O + H2O + 2 Acceptor <=> Heme A + 2 Reduced acceptor (R07412, EC 1.17.99.9). Catalysed by heme a synthase: Ga0080559_TMP4393.
Heme <=> Biliverdin-IX-delta. Heme + 3 Reduced acceptor + 3 Oxygen <=> Biliverdin-IX-delta + CO + Fe2+ + 3 Acceptor + 3 H2O (R11816, EC 1.14.99.58). Catalysed by heme oxygenase (biliverdin-IX-beta and delta-forming): Ga0080559_TMP1422.
3-Phospho-D-glycerate <=> 3-Phospho-D-glyceroyl phosphate. ATP + 3-Phospho-D-glycerate <=> ADP + 3-Phospho-D-glyceroyl phosphate (R01512, EC 2.7.2.3). Catalysed by phosphoglycerate kinase: Ga0080559_TMP3011, Ga0080559_TMP4445.
3-Phospho-D-glycerate <=> 3-Phosphonooxypyruvate. 3-Phospho-D-glycerate + NAD+ <=> 3-Phosphonooxypyruvate + NADH + H+ (R01513, EC 1.1.1.95). Catalysed by D-3-phosphoglycerate dehydrogenase / 2-oxoglutarate reductase: Ga0080559_TMP2252, Ga0080559_TMP3746, Ga0080559_TMP4101.
L-Serine <=> Pyruvate. L-Serine <=> Pyruvate + Ammonia (R00220, EC 4.3.1.17, 4.3.1.19). Catalysed by L-serine dehydratase: Ga0080559_TMP602; threonine dehydratase: Ga0080559_TMP1919, Ga0080559_TMP2172, Ga0080559_TMP2683.
L-Serine <=> O-Phospho-L-serine. O-Phospho-L-serine + H2O <=> L-Serine + Orthophosphate (R00582, EC 3.1.3.3). Catalysed by phosphoserine phosphatase: Ga0080559_TMP1292.
O-Phospho-L-serine <=> 3-Phosphonooxypyruvate. O-Phospho-L-serine + 2-Oxoglutarate <=> 3-Phosphonooxypyruvate + L-Glutamate (R04173, EC 2.6.1.52). Catalysed by phosphoserine aminotransferase: Ga0080559_TMP2251.
L-Cystathionine <=> L-Homocysteine. L-Cystathionine + H2O <=> L-Homocysteine + Ammonia + Pyruvate (R01286, EC 4.4.1.13). Catalysed by cysteine-S-conjugate beta-lyase: Ga0080559_TMP1350.
L-Homocysteine <=> L-Methionine. 5-Methyltetrahydrofolate + L-Homocysteine <=> Tetrahydrofolate + L-Methionine (R00946, EC 2.1.1.13). Catalysed by 5-methyltetrahydrofolate--homocysteine methyltransferase: Ga0080559_TMP2894, Ga0080559_TMP2895, Ga0080559_TMP4236, Ga0080559_TMP4237.
2-(2'-Methylthio)ethylmalic acid <=> 3-(2'-Methylthio)ethylmalic acid (R08620, EC 4.2.1.170). Catalysed by 3-isopropylmalate/(R)-2-methylmalate dehydratase large subunit: Ga0080559_TMP1273.
2-Oxo-5-methylthiopentanoic acid <=> Homomethionine. 2-Oxo-5-methylthiopentanoic acid + L-Amino acid <=> Homomethionine + 2-Oxo acid (R08622, EC 2.6.1.-). Catalysed by branched-chain amino acid aminotransferase: Ga0080559_TMP1166, Ga0080559_TMP1410, Ga0080559_TMP1913, Ga0080559_TMP4633.
D-Glycerate <=> 2-Phospho-D-glycerate. D-Glycerate + ATP <=> 2-Phospho-D-glycerate + ADP (R08572, EC 2.7.1.165). Catalysed by glycerate 2-kinase: Ga0080559_TMP3838.
2-Phospho-D-glycerate <=> Phosphoenolpyruvate. 2-Phospho-D-glycerate <=> Phosphoenolpyruvate + H2O (R00658, EC 4.2.1.11). Catalysed by enolase 1/2/3: Ga0080559_TMP3987.
2-Phospho-D-glycerate <=> 3-Phospho-D-glycerate (R01518, EC 5.4.2.11, 5.4.2.12). Catalysed by 2,3-bisphosphoglycerate-independent phosphoglycerate mutase: Ga0080559_TMP1698; 2,3-bisphosphoglycerate-dependent phosphoglycerate mutase: Ga0080559_TMP2802.
Ammonia <=> L-Glutamine. L-Glutamine + H2O <=> L-Glutamate + Ammonia (R00256, EC 3.5.1.2, 6.3.5.5). Catalysed by carbamoyl-phosphate synthase large subunit: Ga0080559_TMP1699; carbamoyl-phosphate synthase small subunit: Ga0080559_TMP2978; phosphoribosylformylglycinamidine synthase subunit PurQ / glutaminase: Ga0080559_TMP3889.
L-Proline <=> (S)-1-Pyrroline-5-carboxylate. L-Proline + NAD+ <=> (S)-1-Pyrroline-5-carboxylate + NADH + H+ (R01248, EC 1.5.1.2). Catalysed by pyrroline-5-carboxylate reductase: Ga0080559_TMP2654, Ga0080559_TMP594.
L-Proline <=> (S)-1-Pyrroline-5-carboxylate. L-Proline + NADP+ <=> (S)-1-Pyrroline-5-carboxylate + NADPH + H+ (R01251, EC 1.5.1.2). Catalysed by pyrroline-5-carboxylate reductase: Ga0080559_TMP2654, Ga0080559_TMP594.
L-Proline <=> (S)-1-Pyrroline-5-carboxylate. L-Proline + Quinone <=> (S)-1-Pyrroline-5-carboxylate + Hydroquinone (R01253, EC 1.5.5.2). Catalysed by RHH-type transcriptional regulator, proline utilization regulon repressor / proline dehydrogenase / delta 1-pyrroline-5-carboxylate dehydrogenase: Ga0080559_TMP946.
ATP + Glycerol <=> ADP + sn-Glycerol 3-phosphate (R00847, EC 2.7.1.30). Catalysed by glycerol kinase: Ga0080559_TMP1229, Ga0080559_TMP22, Ga0080559_TMP3327.
Links D-Glyceraldehyde and D-Glycerate. D-Glyceraldehyde + NAD+ + H2O <=> D-Glycerate + NADH + H+ (R01752, EC 1.2.1.3). Catalysed by aldehyde dehydrogenase (NAD+): Ga0080559_TMP1249, Ga0080559_TMP1503, Ga0080559_TMP3177, Ga0080559_TMP3323, Ga0080559_TMP3968, Ga0080559_TMP4188.
CDP-diacylglycerol <=> Phosphatidylserine. CDP-diacylglycerol + L-Serine <=> CMP + Phosphatidylserine (R01800, EC 2.7.8.8). Catalysed by CDP-diacylglycerol---serine O-phosphatidyltransferase: Ga0080559_TMP2491.
Phosphatidylserine <=> Phosphatidylethanolamine. Phosphatidylserine <=> Phosphatidylethanolamine + CO2 (R02055, EC 4.1.1.65). Catalysed by phosphatidylserine decarboxylase: Ga0080559_TMP2492.
Phosphatidate <=> CDP-diacylglycerol. CTP + Phosphatidate <=> Diphosphate + CDP-diacylglycerol (R01799, EC 2.7.7.41). Catalysed by phosphatidate cytidylyltransferase: Ga0080559_TMP4221.
CDP-diacylglycerol <=> Phosphatidylcholine. CDP-diacylglycerol + Choline <=> CMP + Phosphatidylcholine (R05794, EC 2.7.8.24). Catalysed by phosphatidylcholine synthase: Ga0080559_TMP1448.
Phosphatidate <=> 1-Acyl-sn-glycerol 3-phosphate. Phosphatidate + CoA <=> 1-Acyl-sn-glycerol 3-phosphate + Acyl-CoA (R02241, EC 2.3.1.51). Catalysed by 1-acyl-sn-glycerol-3-phosphate acyltransferase: Ga0080559_TMP1153.
ADP <=> ATP. ATP + NDP <=> ADP + Nucleoside triphosphate (R00331, EC 2.7.4.6). Catalysed by nucleoside-diphosphate kinase: Ga0080559_TMP4294.
L-Glutamate 5-semialdehyde <=> L-Glutamyl 5-phosphate. L-Glutamate 5-semialdehyde + Orthophosphate + NADP+ <=> L-Glutamyl 5-phosphate + NADPH + H+ (R03313, EC 1.2.1.41). Catalysed by glutamate-5-semialdehyde dehydrogenase: Ga0080559_TMP4401.
N-Acetyl-L-glutamate 5-semialdehyde <=> N-Acetyl-L-glutamate 5-phosphate. N-Acetyl-L-glutamate 5-semialdehyde + Orthophosphate + NADP+ <=> N-Acetyl-L-glutamate 5-phosphate + NADPH + H+ (R03443, EC 1.2.1.38). Catalysed by N-acetyl-gamma-glutamyl-phosphate reductase: Ga0080559_TMP4352.
L-Ornithine <=> Putrescine. L-Ornithine <=> Putrescine + CO2 (R00670, EC 4.1.1.17). Catalysed by ornithine decarboxylase: Ga0080559_TMP1120, Ga0080559_TMP2940.

The pathway described above: Biosynthesis of secondary metabolites - Salipiger profundus
KEGG pathway tpro01110
